# Cardiolipin Biosynthesis CL(i-15:0/i-15:0/i-21:0/23:0) (PW453056)

Organism: Homo sapiens
Category: Metabolic

## Description
Cardiolipin (CL) is an important component of the inner mitochondrial membrane where it constitutes about 20% of the total lipid composition. It is essential for the optimal function of numerous enzymes that are involved in mitochondrial energy metabolism (Wikipedia). Cardiolipin biosynthesis occurs mainly in the mitochondria, but there also exists an alternative synthesis route for CDP-diacylglycerol that takes place in the endoplasmic reticulum. This second route may supplement this pathway. All membrane-localized enzymes are coloured dark green in the image. First, dihydroxyacetone phosphate (or glycerone phosphate) from glycolysis is used by the cytosolic enzyme glycerol-3-phosphate dehydrogenase [NAD(+)] to synthesize sn-glycerol 3-phosphate. Second, the mitochondrial outer membrane enzyme glycerol-3-phosphate acyltransferase esterifies an acyl-group to the sn-1 position of sn-glycerol 3-phosphate to form 1-acyl-sn-glycerol 3-phosphate (lysophosphatidic acid or LPA). Third, the enzyme 1-acyl-sn-glycerol-3-phosphate acyltransferase converts LPA into phosphatidic acid (PA or 1,2-diacyl-sn-glycerol 3-phosphate) by esterifying an acyl-group to the sn-2 position of the glycerol backbone. PA is then transferred to the inner mitochondrial membrane to continue cardiolipin synthesis. Fourth, magnesium-dependent phosphatidate cytidylyltransferase catalyzes the conversion of PA into CDP-diacylglycerol. Fifth, CDP-diacylglycerol--glycerol-3-phosphate 3-phosphatidyltransferase synthesizes phosphatidylglycerophosphate (PGP). Sixth, phosphatidylglycerophosphatase and protein-tyrosine phosphatase dephosphorylates PGP to form phosphatidylglycerol (PG). Last, cardiolipin synthase catalyzes the synthesis of cardiolipin by transferring a phosphatidyl group from a second CDP-diacylglycerol to PG. It requires a divalent metal cation cofactor.

## Reactions among these elements
1. Dihydroxyacetone phosphate + NADH => Glycerol 3-phosphate + NAD; catalyst: Glycerol-3-phosphate dehydrogenase [NAD(+)], cytoplasmic (GPD1)
2. Isopentadecanoyl-CoA + Glycerol 3-phosphate => Coenzyme A + LysoPA(i-15:0/0:0); catalyst: Glycerol-3-phosphate acyltransferase

## Proteins
Glycerol-3-phosphate dehydrogenase [NAD(+)], cytoplasmic (GPD1, P21695); 1-Acyl-sn-glycerol-3-phosphate acyltransferase epsilon (AGPAT5, Q9NUQ2); Phosphatidate cytidylyltransferase 2 (CDS2, O95674); CDP-diacylglycerol--glycerol-3-phosphate 3-phosphatidyltransferase, mitochondrial (PGS1, Q32NB8); Phosphatidylglycerophosphatase and protein-tyrosine phosphatase 1 (PTPMT1, Q8WUK0); Cardiolipin synthase (CRLS1, Q9UJA2); Glycerol-3-phosphate acyltransferase

## Genes in the diagram
GPAM

## Metabolites
CDP-DG(i-15:0/i-15:0); Coenzyme A; Cytidine monophosphate; Cytidine triphosphate; Dihydroxyacetone phosphate; Glycerol 3-phosphate; Hydrogen Ion; Isopentadecanoyl-CoA; LysoPA(i-15:0/0:0); NAD; NADH; PA(i-15:0/i-15:0); PG(16:0/16:0); Phosphate; Pyrophosphate; Water

## References
PMID 16678169, PMID 21173190, PMID 22409430, PMID 18238778, PMID 16460752